# Cardiolipin Biosynthesis CL(16:1(9Z)/18:1(9Z)/18:1(11Z)/22:6(4Z,7Z,10Z,13Z,16Z,19Z)) (SMP0027701, PW028578)

Organism: Homo sapiens
Category: Metabolic

## Description
Cardiolipin (CL) is an important component of the inner mitochondrial membrane where it constitutes about 20% of the total lipid composition. It is essential for the optimal function of numerous enzymes that are involved in mitochondrial energy metabolism. (Wikipedia) Cardiolipin biosynthesis occurs mainly in the mitochondria, but there also exists an alternative synthesis route for CDP-diacylglycerol that takes place in the endoplasmic reticulum. This second route may supplement this pathway. All membrane-localized enzymes are coloured dark green in the image. First, dihydroxyacetone phosphate (or glycerone phosphate) from glycolysis is used by the cytosolic enzyme glycerol-3-phosphate dehydrogenase [NAD(+)] to synthesize sn-glycerol 3-phosphate. Second, the mitochondrial outer membrane enzyme glycerol-3-phosphate acyltransferase esterifies an acyl-group to the sn-1 position of sn-glycerol 3-phosphate to form 1-acyl-sn-glycerol 3-phosphate (lysophosphatidic acid or LPA). Third, the enzyme 1-acyl-sn-glycerol-3-phosphate acyltransferase converts LPA into phosphatidic acid (PA or 1,2-diacyl-sn-glycerol 3-phosphate) by esterifying an acyl-group to the sn-2 position of the glycerol backbone. PA is then transferred to the inner mitochondrial membrane to continue cardiolipin synthesis. Fourth, magnesium-dependent phosphatidate cytidylyltransferase catalyzes the conversion of PA into CDP-diacylglycerol. Fifth, CDP-diacylglycerol--glycerol-3-phosphate 3-phosphatidyltransferase synthesizes phosphatidylglycerophosphate (PGP). Sixth, phosphatidylglycerophosphatase and protein-tyrosine phosphatase dephosphorylates PGP to form phosphatidylglycerol (PG). Last, cardiolipin synthase catalyzes the synthesis of cardiolipin by transferring a phosphatidyl group from a second CDP-diacylglycerol to PG. It requires a divalent metal cation cofactor.

## Steps
1. NADH + Dihydroxyacetone phosphate + Hydrogen Ion => NAD + Glycerol 3-phosphate; enzyme: Glycerol-3-phosphate dehydrogenase [NAD(+)], cytoplasmic (GPD1)
2. Palmitoleyl-CoA + Glycerol 3-phosphate => Coenzyme A + LPA(16:1(9Z)/0:0); enzyme: Glycerol-3-phosphate acyltransferase 1, mitochondrial (GPAM)
3. LPA(16:1(9Z)/0:0) + Oleoyl-CoA => PA(16:1(9Z)/18:1(9Z)) + Coenzyme A; enzyme: 1-acyl-sn-glycerol-3-phosphate acyltransferase epsilon (AGPAT5)
4. PA(16:1(9Z)/18:1(9Z)) + Cytidine triphosphate => Pyrophosphate + CDP-DG(16:1(9Z)/18:1(9Z)); enzyme: Phosphatidate cytidylyltransferase 2 (CDS2); EC 2.7.7.41
5. Glycerol 3-phosphate + CDP-DG(16:1(9Z)/18:1(9Z)) => Cytidine monophosphate + PGP(16:1(9Z)/18:1(9Z)); enzyme: CDP-diacylglycerol--glycerol-3-phosphate 3-phosphatidyltransferase, mitochondrial (PGS1); EC 2.7.8.5
6. Water + PGP(16:1(9Z)/18:1(9Z)) => PG(16:1(9Z)/18:1(9Z)) + Phosphate; enzyme: Phosphatidylglycerophosphatase and protein-tyrosine phosphatase 1 (PTPMT1)
7. PG(16:1(9Z)/18:1(9Z)) + CDP-DG(18:1(11Z)/22:6(4Z,7Z,10Z,13Z,16Z,19Z)) => Cytidine monophosphate + CL(16:1(9Z)/18:1(9Z)/18:1(11Z)/22:6(4Z,7Z,10Z,13Z,16Z,19Z)); enzyme: Cardiolipin synthase (CRLS1)

## Linked pathways
Glycolysis via Dihydroxyacetone phosphate

## Proteins
Phosphatidate cytidylyltransferase 2 (CDS2, O95674); Cardiolipin synthase (CRLS1, Q9UJA2); CDP-diacylglycerol--glycerol-3-phosphate 3-phosphatidyltransferase, mitochondrial (PGS1, Q32NB8); Glycerol-3-phosphate acyltransferase 1, mitochondrial (GPAM, Q9HCL2); Glycerol-3-phosphate dehydrogenase [NAD(+)], cytoplasmic (GPD1, P21695); Phosphatidylglycerophosphatase and protein-tyrosine phosphatase 1 (PTPMT1, Q8WUK0); 1-acyl-sn-glycerol-3-phosphate acyltransferase epsilon (AGPAT5, Q9NUQ2)

## Metabolites
CDP-DG(16:1(9Z)/18:1(9Z)); CDP-DG(18:1(11Z)/22:6(4Z,7Z,10Z,13Z,16Z,19Z)); CL(16:1(9Z)/18:1(9Z)/18:1(11Z)/22:6(4Z,7Z,10Z,13Z,16Z,19Z)); Coenzyme A; Cytidine monophosphate; Cytidine triphosphate; Dihydroxyacetone phosphate; Glycerol 3-phosphate; Hydrogen Ion; LPA(16:1(9Z)/0:0); NAD; NADH; Oleoyl-CoA; PA(16:1(9Z)/18:1(9Z)); PG(16:1(9Z)/18:1(9Z)); PGP(16:1(9Z)/18:1(9Z)); Palmitoleyl-CoA; Phosphate; Pyrophosphate; Water

## References
PMID 16678169, PMID 21173190, PMID 22409430, PMID 18238778, PMID 16460752, PMID 24549054, PMID 7772607, PMID 14702039, PMID 17974005